A KEGG organism pathway
Organism: Pseudoalteromonas sp. APM04 (Prokaryotes > Bacteria > other Gammaproteobacteria > Pseudoalteromonas)
Derived from the reference map by orthology, which does not show that the pathway is active here.
Only part of this genome's gene assignments is listed here.

Reactions
- Acetyl-CoA => Malonyl-CoA. ATP + Acetyl-CoA + HCO3- <=> ADP + Orthophosphate + Malonyl-CoA (R00742, EC 6.4.1.2). Catalysed by acetyl-CoA carboxylase, biotin carboxylase subunit: accC (MTP24_14545).
- Succinate <=> Fumarate. Quinone + Succinate <=> Hydroquinone + Fumarate (R02164, EC 1.3.5.1). Catalysed by succinate dehydrogenase flavoprotein subunit: sdhA (MTP24_08635); succinate dehydrogenase iron-sulfur subunit: MTP24_08630.
- Succinate => Succinyl-CoA. ATP + Succinate + CoA <=> ADP + Orthophosphate + Succinyl-CoA (R00405, EC 6.2.1.5). Catalysed by succinyl-CoA synthetase alpha subunit: sucD (MTP24_08610); succinyl-CoA synthetase beta subunit: sucC (MTP24_08615).
- Isocitrate => cis-Aconitate. Isocitrate <=> cis-Aconitate + H2O (R01900, EC 4.2.1.3). Catalysed by aconitate hydratase 2 / 2-methylisocitrate dehydratase: acnB (MTP24_14900).
- cis-Aconitate => Citrate. Citrate <=> cis-Aconitate + H2O (R01325, EC 4.2.1.3). Catalysed by aconitate hydratase 2 / 2-methylisocitrate dehydratase: acnB.
- Acetate => Acetyl-CoA. ATP + Acetate + CoA <=> AMP + Diphosphate + Acetyl-CoA (R00235, EC 6.2.1.1). Catalysed by acetyl-CoA synthetase: acs (MTP24_03910).

This pathway is Carbon fixation pathways in prokaryotes - Pseudoalteromonas sp. APM04.
KEGG pathway psad00720
Class: Metabolism > Energy metabolism
